# Degradation of aromatic compounds - Vibrio cyclitrophicus
KEGG pathway vcc01220
Organism: Vibrio cyclitrophicus (Prokaryotes > Bacteria > other Gammaproteobacteria > Vibrio)
Projected from a reference pathway through KEGG orthologs, so not all of it need apply to this organism.
Class: Pathway map

Microorganisms are known to be capable of degrading diverse chemical substances including man-made chemicals in the environment that are mostly aromatic compounds. This diagram illustrates combination patterns of reaction modules for biodegradation of aromatic compounds, consisting of three main types of ring dihydroxylation modules, followed by meta- or ortho-cleavage modules, together with an optional preprocessing module for converting methyl group to carboxyl group on the aromatic ring.

## Reactions
* 2-Hydroxy-2,4-pentadienoate => 4-Hydroxy-2-oxopentanoate. 2-Hydroxy-2,4-pentadienoate + H2O <=> 4-Hydroxy-2-oxopentanoate (R02601, EC 4.2.1.80). Catalysed by 2-keto-4-pentenoate hydratase: FAZ90_16530.
* Acetaldehyde => Acetyl-CoA. Acetaldehyde + CoA + NAD+ <=> Acetyl-CoA + NADH + H+ (R00228, EC 1.2.1.10). Catalysed by acetaldehyde dehydrogenase / alcohol dehydrogenase: adhE (FAZ90_04830).
* 5-Carboxymethyl-2-hydroxymuconate <=> 5-Carboxy-2-oxohept-3-enedioate (R04379, EC 5.3.3.10). Catalysed by 5-carboxymethyl-2-hydroxymuconate isomerase: FAZ90_01080.
* 2-Carboxy-2,5-dihydro-5-oxofuran-2-acetate => 2-Oxo-2,3-dihydrofuran-5-acetate. 2-Carboxy-2,5-dihydro-5-oxofuran-2-acetate <=> 2-Oxo-2,3-dihydrofuran-5-acetate + CO2 (R03470, EC 4.1.1.44). Catalysed by 4-carboxymuconolactone decarboxylase: FAZ90_17265.
* Phenol => 4-Hydroxybenzoate. 4-Hydroxybenzoate <=> Phenol + CO2 (R01238, EC 4.1.1.61). Catalysed by flavin prenyltransferase: FAZ90_01755.
* 1-Hydroxymethylnaphthalene => 1-Naphthaldehyde. 1-Hydroxymethylnaphthalene + NAD+ <=> 1-Naphthaldehyde + NADH + H+ (R06917, EC 1.1.1.1). Catalysed by S-(hydroxymethyl)glutathione dehydrogenase / alcohol dehydrogenase: FAZ90_17120; acetaldehyde dehydrogenase / alcohol dehydrogenase: adhE; alcohol dehydrogenase: yiaY (FAZ90_15810).
* (2-Naphthyl)methanol => 2-Naphthaldehyde. (2-Naphthyl)methanol + NAD+ <=> 2-Naphthaldehyde + NADH + H+ (R06927, EC 1.1.1.1). Catalysed by S-(hydroxymethyl)glutathione dehydrogenase / alcohol dehydrogenase: FAZ90_17120; acetaldehyde dehydrogenase / alcohol dehydrogenase: adhE; alcohol dehydrogenase: yiaY.
